A KEGG organism pathway
Organism: Lachnospiraceae bacterium oral taxon 500 (Prokaryotes > Bacteria > Clostridia > unclassified Lachnospiraceae)
Derived from the reference map by orthology, which does not show that the pathway is active here.

## Reactions
  1D-myo-Inositol 3-phosphate => myo-Inositol. 1D-myo-Inositol 3-phosphate + H2O <=> myo-Inositol + Orthophosphate (R01187, EC 3.1.3.25). Catalysed by myo-inositol-1(or 4)-monophosphatase: C3V36_00785.
  Inositol 1-phosphate => myo-Inositol. Inositol 1-phosphate + H2O <=> myo-Inositol + Orthophosphate (R01185, EC 3.1.3.25). Catalysed by myo-inositol-1(or 4)-monophosphatase: C3V36_00785.
  Glycerone phosphate => D-Glyceraldehyde 3-phosphate. D-Glyceraldehyde 3-phosphate <=> Glycerone phosphate (R01015, EC 5.3.1.1). Catalysed by triosephosphate isomerase (TIM): C3V36_06135, C3V36_10800.
  myo-Inositol 4-phosphate => myo-Inositol. myo-Inositol 4-phosphate + H2O <=> myo-Inositol + Orthophosphate (R01186, EC 3.1.3.25). Catalysed by myo-inositol-1(or 4)-monophosphatase: C3V36_00785.
  scyllo-Inositol <=> 2,4,6/3,5-Pentahydroxycyclohexanone. scyllo-Inositol + NADP+ <=> 2,4,6/3,5-Pentahydroxycyclohexanone + NADPH + H+ (R09954, EC 1.1.1.-). Catalysed by scyllo-inositol 2-dehydrogenase (NADP+): C3V36_08420.

The pathway described above: Inositol phosphate metabolism - Lachnospiraceae bacterium oral taxon 500
KEGG pathway lbw00562
Class: Metabolism > Carbohydrate metabolism
